S25_minglc_871_04-11-2021 (andreas-wagner-uzh/community-assembly-2022): Caffeine metabolism
Organism: an organism or community that the file does not name
6 reactions.
The model file names no subsystems; reactions are grouped by the subsystem or pathway that their identifiers have in BiGG, VMH, KEGG or MetaCyc, so a group may be only a fragment of its pathway.

1. S-adenosyl-L-methionine:1,7-dimethylxanthine N3-methyltransferase
   S-Adenosyl-L-methionine + Paraxanthine → S-Adenosyl-homocysteine + Caffeine  (cytosol)

2. rxn07749
   NADH + O2 + H+ + Paraxanthine → H2O + NAD + Formaldehyde + 1-Methylxanthine  (cytosol)

3. rxn07754
   NADPH + O2 + H+ + Theobromine → H2O + NADP + Formaldehyde + 3-Methylxanthine  (cytosol)

4. rxn07758
   NADPH + O2 + H+ + 3-Methylxanthine → H2O + NADP + Formaldehyde + xan  (cytosol)

5. rxn07753
   NADH + O2 + H+ + Theobromine → H2O + NAD + Formaldehyde + 3-Methylxanthine  (cytosol)

6. rxn07747
   NADH + O2 + H+ + Paraxanthine → H2O + NAD + Formaldehyde + 7-Methylxanthine  (cytosol)